One subsystem of Path2Models BMID000000141905, a genome-scale metabolic model of Halorhodospira halophila (strain DSM 244 / SL1): 1 reaction and 1 gene.
The model assigns no subsystems; reactions are grouped by the KEGG pathway of their KEGG reaction, so a group may be only a fragment of its pathway. Arrows are two-way because the pipeline did not curate directions.

- CoA + acetoacetyl-CoA(4-) ⇌ 2 acetyl-CoA(4-) in the intracellular. Acetyl-CoA:acetyl-CoA C-acetyltransferase (EC 2.3.1.16, 2.3.1.9), encoded by Hhal_1685. KEGG R00238.

Subsystem: Synthesis and degradation of ketone bodies